Degradation of aromatic compounds - Granulibacter bethesdensis CGDNIH4
KEGG pathway gbs01220
Organism: Granulibacter bethesdensis CGDNIH4 (Prokaryotes > Bacteria > Alphaproteobacteria > Granulibacter)
Derived from the reference map by orthology, which does not show that the pathway is active here.
Class: Pathway map

## Reactions
* 2-Oxo-2,3-dihydrofuran-5-acetate => 3-Oxoadipate. 2-Oxo-2,3-dihydrofuran-5-acetate + H2O <=> 3-Oxoadipate (R02991, EC 3.1.1.24). Catalysed by 3-oxoadipate enol-lactonase / 4-carboxymuconolactone decarboxylase: GbCGDNIH4_0525.
* 2-Carboxy-2,5-dihydro-5-oxofuran-2-acetate => 2-Oxo-2,3-dihydrofuran-5-acetate. 2-Carboxy-2,5-dihydro-5-oxofuran-2-acetate <=> 2-Oxo-2,3-dihydrofuran-5-acetate + CO2 (R03470, EC 4.1.1.44). Catalysed by 4-carboxymuconolactone decarboxylase: GbCGDNIH4_0956; 3-oxoadipate enol-lactonase / 4-carboxymuconolactone decarboxylase: GbCGDNIH4_0525.
